KBase model GCF_000145255.1: Peptidoglycan biosynthesis
Organism: Gallionella capsiferriformans ES-2
7 reactions and 4 genes.
The model file names no subsystems; reactions are grouped by the subsystem or pathway that their identifiers have in BiGG, VMH, KEGG or MetaCyc, so a group may be only a fragment of its pathway.

reaction | equation | compartment | EC | gene rule | PMID
Undecaprenyl-diphosphate phosphohydrolase | H2O + Bactoprenyl diphosphate -> Phosphate + 2 H+ + Undecaprenylphosphate | cytosol | 3.6.1.27 | GALF_RS14275 | -
UDPMurAc(oyl-L-Ala-D-gamma-Glu-L-Lys-D-Ala-D-Ala):undecaprenyl-phosphate phospho-N-acetylmuramoyl-pentapeptide-transferase | Undecaprenylphosphate + UDPMurAc(oyl-L-Ala-D-gamma-Glu-L-Lys-D-Ala-D-Ala) <-> UMP + MurAc(oyl-L-Ala-D-gamma-Glu-L-Lys-D-Ala-D-Ala)-diphospho- undecaprenol | cytosol | 2.7.8.13 | GALF_RS01690 | -
UDP-N-acetylmuramoyl-L-alanyl-gamma-D-glutamyl-meso-2,6-diaminopimeloyl-D-alanyl-D-alanine:undecaprenyl-phosphate phospho-N-acetylmuramoyl-pentapeptide-transferase | Undecaprenylphosphate + UDP-N-acetylmuramoyl-L-alanyl-D-glutamyl-6-carboxy-L-lysyl-D-alanyl- D-alanine <-> UMP + Undecaprenyl-diphospho-N-acetylmuramoyl-L-alanyl-D-glutamyl-meso-2-6-diaminopimeloyl-D-alanyl-D-alanine | cytosol | 2.7.8.13 | GALF_RS01690 | -
UDP-N-acetyl-D-glucosamine:undecaprenyl-diphospho-N-acetylmuramoyl-L-alanyl-gamma-D-glutamyl-meso-2,6-diaminopimeloyl-D-alanyl-D-alanine 4-beta-N-acetylglucosaminlytransferase | UDP-N-acetylglucosamine + Undecaprenyl-diphospho-N-acetylmuramoyl-L-alanyl-D-glutamyl-meso-2-6-diaminopimeloyl-D-alanyl-D-alanine <-> UDP + Undecaprenyl-diphospho-N-acetylmuramoyl--N-acetylglucosamine-L-ala-D-glu-meso-2-6-diaminopimeloyl-D-ala-D-ala | cytosol | 2.4.1.227 | GALF_RS01705 | -
Undecaprenyl-diphospho-N-acetylmuramoyl-(N-acetylglucosamine)- | ATP + NH3 + Undecaprenyl-diphospho-N-acetylmuramoyl--N-acetylglucosamine-L-ala-D-glu-meso-2-6-diaminopimeloyl-D-ala-D-ala -> ADP + Phosphate + H+ + Undecaprenyl-diphospho-N-acetylmuramoyl-(N-acetylglucosamine)-L-alanyl-D-glutaminyl-meso-2,6-diaminopimeloyl-D-alanyl-D-alanine | cytosol | 6.3.1.2 | GALF_RS00265 | -
UDP-N-acetyl-D-glucosamine:N-acetyl-alpha-D-muramyl(oyl-L-Ala-gamma-D-Glu-L-Lys-D-Ala-D-Ala)-diphosphoundecaprenol 4-beta-N-acetylglucosaminlytransferase | UDP-N-acetylglucosamine + MurAc(oyl-L-Ala-D-gamma-Glu-L-Lys-D-Ala-D-Ala)-diphospho- undecaprenol <-> UDP + Undecaprenyl-diphospho-N-acetylmuramoyl-(N-acetylglucosamine)-L-alanyl-gamma-D-glutamyl-L-lysyl-D-alanyl-D-alanine | cytosol | 2.4.1.227 | GALF_RS01705 | -
Undecaprenyl-diphospho-N-acetylmuramoyl-(N-acetylglucosamine)-L-alanyl-gamma-D-glutamyl-L-lysyl-D-alanyl-D-alanine:ammonia ligase (ADP-forming) | ATP + NH3 + Undecaprenyl-diphospho-N-acetylmuramoyl-(N-acetylglucosamine)-L-alanyl-gamma-D-glutamyl-L-lysyl-D-alanyl-D-alanine -> ADP + Phosphate + H+ + Undecaprenyl-diphospho-N-acetylmuramoyl-(N-acetylglucosamine)-L-alanyl-D-isoglutaminyl-L-lysyl-D-alanyl-D-alanine | cytosol | 6.3.5.- | GALF_RS00265 | -

Genes: GALF_RS01705, GALF_RS01690, GALF_RS00265, GALF_RS14275